Pathway: Metabolic pathways - Proteiniphilum propionicum (part 1 of 3)
KEGG pathway proj01100
Organism: Proteiniphilum propionicum (Prokaryotes > Bacteria > Bacteroidota > Proteiniphilum)
The steps and any description are KEGG's general ones. This genome's genes are matched to them by orthology.
Only part of this genome's gene assignments is listed here.
Class: Pathway map

Fatty acid biosynthesis, elongation (module M00083, complete in this genome):
(1) Acetyl-[acyl-carrier protein] + Malonyl-[acyl-carrier protein] <=> Acetoacetyl-[acp]. Acetyl-[acyl-carrier protein] + Malonyl-[acyl-carrier protein] <=> Acetoacetyl-[acp] + CO2 + Acyl-carrier protein (R04355, EC 2.3.1.179). Catalysed by 3-oxoacyl-[acyl-carrier-protein] synthase II: fabF (KDN43_02820).
(2) Acetoacetyl-[acp] <=> (3R)-3-Hydroxybutanoyl-[acyl-carrier protein]. (3R)-3-Hydroxybutanoyl-[acyl-carrier protein] + NADP+ <=> Acetoacetyl-[acp] + NADPH + H+ (R04533, EC 1.1.1.100). Catalysed by 3-oxoacyl-[acyl-carrier protein] reductase: fabG (KDN43_13240).
(3) (3R)-3-Hydroxybutanoyl-[acyl-carrier protein] <=> But-2-enoyl-[acyl-carrier protein]. (3R)-3-Hydroxybutanoyl-[acyl-carrier protein] <=> But-2-enoyl-[acyl-carrier protein] + H2O (R04428, EC 4.2.1.59). Catalysed by UDP-3-O-[3-hydroxymyristoyl] N-acetylglucosamine deacetylase / 3-hydroxyacyl-[acyl-carrier-protein] dehydratase: KDN43_08115.
(4) But-2-enoyl-[acyl-carrier protein] <=> Butyryl-[acp]. Reaction R04429 or R04430.
(5) Butyryl-[acp] + Malonyl-[acyl-carrier protein] <=> 3-Oxohexanoyl-[acp]. Butyryl-[acp] + Malonyl-[acyl-carrier protein] <=> 3-Oxohexanoyl-[acp] + CO2 + Acyl-carrier protein (R04952, EC 2.3.1.179). Catalysed by 3-oxoacyl-[acyl-carrier-protein] synthase II: fabF.
(6) 3-Oxohexanoyl-[acp] <=> (3R)-3-Hydroxyhexanoyl-[acyl-carrier protein]. (3R)-3-Hydroxyhexanoyl-[acyl-carrier protein] + NADP+ <=> 3-Oxohexanoyl-[acp] + NADPH + H+ (R04953, EC 1.1.1.100). Catalysed by 3-oxoacyl-[acyl-carrier protein] reductase: fabG.
(7) (3R)-3-Hydroxyhexanoyl-[acyl-carrier protein] <=> trans-Hex-2-enoyl-[acp]. (3R)-3-Hydroxyhexanoyl-[acyl-carrier protein] <=> trans-Hex-2-enoyl-[acp] + H2O (R04954, EC 4.2.1.59). Catalysed by UDP-3-O-[3-hydroxymyristoyl] N-acetylglucosamine deacetylase / 3-hydroxyacyl-[acyl-carrier-protein] dehydratase: KDN43_08115.
(8) trans-Hex-2-enoyl-[acp] <=> Hexanoyl-[acp]. Reaction R04955 or R04956.
(9) Hexanoyl-[acp] + Malonyl-[acyl-carrier protein] <=> 3-Oxooctanoyl-[acp]. Hexanoyl-[acp] + Malonyl-[acyl-carrier protein] <=> 3-Oxooctanoyl-[acp] + CO2 + Acyl-carrier protein (R04957, EC 2.3.1.179). Catalysed by 3-oxoacyl-[acyl-carrier-protein] synthase II: fabF.
(10) 3-Oxooctanoyl-[acp] <=> (3R)-3-Hydroxyoctanoyl-[acyl-carrier protein]. (3R)-3-Hydroxyoctanoyl-[acyl-carrier protein] + NADP+ <=> 3-Oxooctanoyl-[acp] + NADPH + H+ (R04536, EC 1.1.1.100). Catalysed by 3-oxoacyl-[acyl-carrier protein] reductase: fabG.
(11) (3R)-3-Hydroxyoctanoyl-[acyl-carrier protein] <=> trans-Oct-2-enoyl-[acp]. (3R)-3-Hydroxyoctanoyl-[acyl-carrier protein] <=> trans-Oct-2-enoyl-[acp] + H2O (R04537, EC 4.2.1.59). Catalysed by UDP-3-O-[3-hydroxymyristoyl] N-acetylglucosamine deacetylase / 3-hydroxyacyl-[acyl-carrier-protein] dehydratase: KDN43_08115.
(12) trans-Oct-2-enoyl-[acp] <=> Octanoyl-[acp]. Reaction R04958 or R04959.
(13) Octanoyl-[acp] + Malonyl-[acyl-carrier protein] <=> 3-Oxodecanoyl-[acp]. Octanoyl-[acp] + Malonyl-[acyl-carrier protein] <=> 3-Oxodecanoyl-[acp] + CO2 + Acyl-carrier protein (R04960, EC 2.3.1.179). Catalysed by 3-oxoacyl-[acyl-carrier-protein] synthase II: fabF.
(14) 3-Oxodecanoyl-[acp] <=> (3R)-3-Hydroxydecanoyl-[acyl-carrier protein]. (3R)-3-Hydroxydecanoyl-[acyl-carrier protein] + NADP+ <=> 3-Oxodecanoyl-[acp] + NADPH (R04534, EC 1.1.1.100). Catalysed by 3-oxoacyl-[acyl-carrier protein] reductase: fabG.
(15) (3R)-3-Hydroxydecanoyl-[acyl-carrier protein] <=> trans-Dec-2-enoyl-[acp]. (3R)-3-Hydroxydecanoyl-[acyl-carrier protein] <=> trans-Dec-2-enoyl-[acp] + H2O (R04535, EC 4.2.1.59). Catalysed by UDP-3-O-[3-hydroxymyristoyl] N-acetylglucosamine deacetylase / 3-hydroxyacyl-[acyl-carrier-protein] dehydratase: KDN43_08115.
(16) trans-Dec-2-enoyl-[acp] <=> Decanoyl-[acp]. Reaction R04961 or R04962.
(17) Decanoyl-[acp] + Malonyl-[acyl-carrier protein] <=> 3-Oxododecanoyl-[acp]. Decanoyl-[acp] + Malonyl-[acyl-carrier protein] <=> 3-Oxododecanoyl-[acp] + CO2 + Acyl-carrier protein (R04963, EC 2.3.1.179). Catalysed by 3-oxoacyl-[acyl-carrier-protein] synthase II: fabF.
(18) 3-Oxododecanoyl-[acp] <=> (3R)-3-Hydroxydodecanoyl-[acyl-carrier protein]. (3R)-3-Hydroxydodecanoyl-[acyl-carrier protein] + NADP+ <=> 3-Oxododecanoyl-[acp] + NADPH + H+ (R04964, EC 1.1.1.100). Catalysed by 3-oxoacyl-[acyl-carrier protein] reductase: fabG.
(19) (3R)-3-Hydroxydodecanoyl-[acyl-carrier protein] <=> trans-Dodec-2-enoyl-[acp]. (3R)-3-Hydroxydodecanoyl-[acyl-carrier protein] <=> trans-Dodec-2-enoyl-[acp] + H2O (R04965, EC 4.2.1.59). Catalysed by UDP-3-O-[3-hydroxymyristoyl] N-acetylglucosamine deacetylase / 3-hydroxyacyl-[acyl-carrier-protein] dehydratase: KDN43_08115.
(20) trans-Dodec-2-enoyl-[acp] <=> Dodecanoyl-[acyl-carrier protein]. Reaction R04724 or R04725.
(21) Dodecanoyl-[acyl-carrier protein] + Malonyl-[acyl-carrier protein] <=> 3-Oxotetradecanoyl-[acp]. Dodecanoyl-[acyl-carrier protein] + Malonyl-[acyl-carrier protein] <=> 3-Oxotetradecanoyl-[acp] + CO2 + Acyl-carrier protein (R04726, EC 2.3.1.179). Catalysed by 3-oxoacyl-[acyl-carrier-protein] synthase II: fabF.
(22) 3-Oxotetradecanoyl-[acp] <=> (3R)-3-Hydroxytetradecanoyl-[acyl-carrier protein]. (3R)-3-Hydroxytetradecanoyl-[acyl-carrier protein] + NADP+ <=> 3-Oxotetradecanoyl-[acp] + NADPH + H+ (R04566, EC 1.1.1.100). Catalysed by 3-oxoacyl-[acyl-carrier protein] reductase: fabG.
(23) (3R)-3-Hydroxytetradecanoyl-[acyl-carrier protein] <=> trans-Tetradec-2-enoyl-[acp]. (3R)-3-Hydroxytetradecanoyl-[acyl-carrier protein] <=> trans-Tetradec-2-enoyl-[acp] + H2O (R04568, EC 4.2.1.59). Catalysed by UDP-3-O-[3-hydroxymyristoyl] N-acetylglucosamine deacetylase / 3-hydroxyacyl-[acyl-carrier-protein] dehydratase: KDN43_08115.
(24) trans-Tetradec-2-enoyl-[acp] <=> Tetradecanoyl-[acp]. Reaction R04966 or R04967.
(25) Tetradecanoyl-[acp] + Malonyl-[acyl-carrier protein] <=> 3-Oxohexadecanoyl-[acp]. Tetradecanoyl-[acp] + Malonyl-[acyl-carrier protein] <=> 3-Oxohexadecanoyl-[acp] + CO2 + Acyl-carrier protein (R04968, EC 2.3.1.179). Catalysed by 3-oxoacyl-[acyl-carrier-protein] synthase II: fabF.
(26) 3-Oxohexadecanoyl-[acp] <=> (3R)-3-Hydroxypalmitoyl-[acyl-carrier protein]. (3R)-3-Hydroxypalmitoyl-[acyl-carrier protein] + NADP+ <=> 3-Oxohexadecanoyl-[acp] + NADPH + H+ (R04543, EC 1.1.1.100). Catalysed by 3-oxoacyl-[acyl-carrier protein] reductase: fabG.
(27) (3R)-3-Hydroxypalmitoyl-[acyl-carrier protein] <=> trans-Hexadec-2-enoyl-[acp]. (3R)-3-Hydroxypalmitoyl-[acyl-carrier protein] <=> trans-Hexadec-2-enoyl-[acp] + H2O (R04544, EC 4.2.1.59). Catalysed by UDP-3-O-[3-hydroxymyristoyl] N-acetylglucosamine deacetylase / 3-hydroxyacyl-[acyl-carrier-protein] dehydratase: KDN43_08115.
(28) trans-Hexadec-2-enoyl-[acp] <=> Hexadecanoyl-[acp]. Reaction R04969 or R04970.

Valine/isoleucine biosynthesis, pyruvate => valine / 2-oxobutanoate => isoleucine (module M00019, complete in this genome):
(1) Pyruvate <=> (S)-2-Acetolactate. (S)-2-Acetolactate + CO2 <=> 2 Pyruvate (R00226, EC 2.2.1.6). Catalysed by acetolactate synthase I/II/III large subunit: ilvB (KDN43_14690); acetolactate synthase I/III small subunit: ilvN (KDN43_14685).
(2) (S)-2-Acetolactate <=> 3-Hydroxy-3-methyl-2-oxobutanoic acid (R05071, EC 1.1.1.86). Catalysed by ketol-acid reductoisomerase: ilvC (KDN43_14680).
(3) 3-Hydroxy-3-methyl-2-oxobutanoic acid => (R)-2,3-Dihydroxy-3-methylbutanoate. (R)-2,3-Dihydroxy-3-methylbutanoate + NADP+ <=> 3-Hydroxy-3-methyl-2-oxobutanoic acid + NADPH + H+ (R04440, EC 1.1.1.86). Catalysed by ketol-acid reductoisomerase: ilvC.
Alternative to steps 2-3: (S)-2-Acetolactate => (R)-2,3-Dihydroxy-3-methylbutanoate. (R)-2,3-Dihydroxy-3-methylbutanoate + NADP+ <=> (S)-2-Acetolactate + NADPH + H+ (R04439, EC 1.1.1.86). Catalysed by ketol-acid reductoisomerase: ilvC.
(4) (R)-2,3-Dihydroxy-3-methylbutanoate <=> 3-Methyl-2-oxobutanoic acid. (R)-2,3-Dihydroxy-3-methylbutanoate <=> 3-Methyl-2-oxobutanoic acid + H2O (R04441, EC 4.2.1.9). Catalysed by dihydroxy-acid dehydratase: ilvD (KDN43_14695).
(5) 3-Methyl-2-oxobutanoic acid <=> L-Valine. L-Valine + 2-Oxoglutarate <=> 3-Methyl-2-oxobutanoic acid + L-Glutamate (R01214, EC 2.6.1.42). Catalysed by branched-chain amino acid aminotransferase: KDN43_04010.
(6) New starting compound: 2-Oxobutanoate <=> (S)-2-Aceto-2-hydroxybutanoate. Pyruvate + 2-Oxobutanoate <=> (S)-2-Aceto-2-hydroxybutanoate + CO2 (R08648, EC 2.2.1.6). Catalysed by acetolactate synthase I/II/III large subunit: ilvB; acetolactate synthase I/III small subunit: ilvN.
(7) (S)-2-Aceto-2-hydroxybutanoate <=> (R)-3-Hydroxy-3-methyl-2-oxopentanoate (R05069, EC 1.1.1.86). Catalysed by ketol-acid reductoisomerase: ilvC.
(8) (R)-3-Hydroxy-3-methyl-2-oxopentanoate => (R)-2,3-Dihydroxy-3-methylpentanoate. (R)-2,3-Dihydroxy-3-methylpentanoate + NADP+ <=> (R)-3-Hydroxy-3-methyl-2-oxopentanoate + NADPH + H+ (R05068, EC 1.1.1.86). Catalysed by ketol-acid reductoisomerase: ilvC.
(9) (R)-2,3-Dihydroxy-3-methylpentanoate <=> (S)-3-Methyl-2-oxopentanoic acid. (R)-2,3-Dihydroxy-3-methylpentanoate <=> (S)-3-Methyl-2-oxopentanoic acid + H2O (R05070, EC 4.2.1.9). Catalysed by dihydroxy-acid dehydratase: ilvD.
(10) (S)-3-Methyl-2-oxopentanoic acid <=> L-Isoleucine. L-Isoleucine + 2-Oxoglutarate <=> (S)-3-Methyl-2-oxopentanoic acid + L-Glutamate (R02199, EC 2.6.1.42). Catalysed by branched-chain amino acid aminotransferase: KDN43_04010.

Histidine biosynthesis, PRPP => histidine (module M00026, complete in this genome):
(1) 5-Phospho-alpha-D-ribose 1-diphosphate <=> 1-(5-Phospho-D-ribosyl)-ATP. Reaction R01071.
(2) 1-(5-Phospho-D-ribosyl)-ATP <=> Phosphoribosyl-AMP. Reaction R04035.
(3) Phosphoribosyl-AMP <=> 5-(5-Phospho-D-ribosylaminoformimino)-1-(5-phosphoribosyl)-imidazole-4-carboxamide. Reaction R04037.
(4) 5-(5-Phospho-D-ribosylaminoformimino)-1-(5-phosphoribosyl)-imidazole-4-carboxamide <=> N-(5'-Phospho-D-1'-ribulosylformimino)-5-amino-1-(5''-phospho-D-ribosyl)-4-imidazolecarboxamide (R04640, EC 5.3.1.16). Catalysed by phosphoribosylformimino-5-aminoimidazole carboxamide ribotide isomerase: hisA (KDN43_14215).
(5) N-(5'-Phospho-D-1'-ribulosylformimino)-5-amino-1-(5''-phospho-D-ribosyl)-4-imidazolecarboxamide <=> D-erythro-1-(Imidazol-4-yl)glycerol 3-phosphate. N-(5'-Phospho-D-1'-ribulosylformimino)-5-amino-1-(5''-phospho-D-ribosyl)-4-imidazolecarboxamide + L-Glutamine <=> D-erythro-1-(Imidazol-4-yl)glycerol 3-phosphate + 1-(5'-Phosphoribosyl)-5-amino-4-imidazolecarboxamide + L-Glutamate (R04558, EC 4.3.2.10). Catalysed by imidazole glycerol-phosphate synthase subunit HisF: hisF (KDN43_14220); imidazole glycerol-phosphate synthase subunit HisH: hisH (KDN43_14210).
(6) D-erythro-1-(Imidazol-4-yl)glycerol 3-phosphate <=> 3-(Imidazol-4-yl)-2-oxopropyl phosphate. D-erythro-1-(Imidazol-4-yl)glycerol 3-phosphate <=> 3-(Imidazol-4-yl)-2-oxopropyl phosphate + H2O (R03457, EC 4.2.1.19). Catalysed by imidazoleglycerol-phosphate dehydratase / histidinol-phosphatase: hisB (KDN43_14205).
(7) 3-(Imidazol-4-yl)-2-oxopropyl phosphate <=> L-Histidinol phosphate. L-Histidinol phosphate + 2-Oxoglutarate <=> 3-(Imidazol-4-yl)-2-oxopropyl phosphate + L-Glutamate (R03243, EC 2.6.1.9). Catalysed by histidinol-phosphate aminotransferase: hisC (KDN43_14200).
(8) L-Histidinol phosphate <=> L-Histidinol. L-Histidinol phosphate + H2O <=> L-Histidinol + Orthophosphate (R03013, EC 3.1.3.15). Catalysed by imidazoleglycerol-phosphate dehydratase / histidinol-phosphatase: hisB.
(9) L-Histidinol <=> L-Histidinal. L-Histidinol + NAD+ <=> L-Histidinal + NADH + H+ (R03012, EC 1.1.1.23). Catalysed by histidinol dehydrogenase: hisD (KDN43_14195).
(10) L-Histidinal <=> L-Histidine. L-Histidinal + H2O + NAD+ <=> L-Histidine + NADH + H+ (R01163, EC 1.1.1.23). Catalysed by histidinol dehydrogenase: hisD.

PreQ1 biosynthesis, GTP => 7-Aminomethyl-7-deazaguanine (module M00988, complete in this genome):
(1) GTP <=> Formamidopyrimidine nucleoside triphosphate. GTP + H2O <=> Formamidopyrimidine nucleoside triphosphate (R00428, EC 3.5.4.16). Catalysed by GTP cyclohydrolase IA: folE (KDN43_14525).
(2) Formamidopyrimidine nucleoside triphosphate <=> 2,5-Diaminopyrimidine nucleoside triphosphate. Formamidopyrimidine nucleoside triphosphate + H2O <=> 2,5-Diaminopyrimidine nucleoside triphosphate + Formate (R05046, EC 3.5.4.16). Catalysed by GTP cyclohydrolase IA: folE.
(3) 2,5-Diaminopyrimidine nucleoside triphosphate <=> 2,5-Diamino-6-(5'-triphosphoryl-3',4'-trihydroxy-2'-oxopentyl)-amino-4-oxopyrimidine (R05048, EC 3.5.4.16). Catalysed by GTP cyclohydrolase IA: folE.
(4) 2,5-Diamino-6-(5'-triphosphoryl-3',4'-trihydroxy-2'-oxopentyl)-amino-4-oxopyrimidine <=> 7,8-Dihydroneopterin 3'-triphosphate. 7,8-Dihydroneopterin 3'-triphosphate + H2O <=> 2,5-Diamino-6-(5'-triphosphoryl-3',4'-trihydroxy-2'-oxopentyl)-amino-4-oxopyrimidine (R04639, EC 3.5.4.16). Catalysed by GTP cyclohydrolase IA: folE.
(5) 7,8-Dihydroneopterin 3'-triphosphate <=> 6-Carboxy-5,6,7,8-tetrahydropterin. 7,8-Dihydroneopterin 3'-triphosphate + H2O <=> 6-Carboxy-5,6,7,8-tetrahydropterin + Acetaldehyde + Triphosphate (R09959, EC 4.1.2.50). Catalysed by 6-pyruvoyltetrahydropterin/6-carboxytetrahydropterin synthase: KDN43_05175.
(6) 6-Carboxy-5,6,7,8-tetrahydropterin <=> 7-Carboxy-7-carbaguanine. Reaction R10002.
(7) 7-Carboxy-7-carbaguanine <=> 7-Cyano-7-carbaguanine. 2 ATP + Ammonia + 7-Carboxy-7-carbaguanine <=> 2 AMP + 2 Diphosphate + 7-Cyano-7-carbaguanine (R09978, EC 6.3.4.20). Catalysed by 7-cyano-7-deazaguanine synthase: queC (KDN43_13525).
(8) 7-Cyano-7-carbaguanine <=> 7-Aminomethyl-7-carbaguanine. 7-Aminomethyl-7-carbaguanine + 2 NADP+ <=> 7-Cyano-7-carbaguanine + 2 NADPH + 2 H+ (R07605, EC 1.7.1.13). Catalysed by 7-cyano-7-deazaguanine reductase: queF (KDN43_13530).

Citrate cycle, second carbon oxidation, 2-oxoglutarate => oxaloacetate (module M00011, complete in this genome):
(1) 2-Oxoglutarate + Enzyme N6-(lipoyl)lysine => [Dihydrolipoyllysine-residue succinyltransferase] S-succinyldihydrolipoyllysine. Reaction R00621 then R03316 or R01700.
(2) [Dihydrolipoyllysine-residue succinyltransferase] S-succinyldihydrolipoyllysine => Succinyl-CoA + Enzyme N6-(dihydrolipoyl)lysine. Reaction R02570.
(3) Enzyme N6-(dihydrolipoyl)lysine <=> Enzyme N6-(lipoyl)lysine. Enzyme N6-(dihydrolipoyl)lysine + NAD+ <=> Enzyme N6-(lipoyl)lysine + NADH + H+ (R07618, EC 1.8.1.4). Catalysed by dihydrolipoyl dehydrogenase: lpdA (KDN43_07715), lpdA (KDN43_08630).
Alternative to steps 1-2: 2-Oxoglutarate <=> Succinyl-CoA. 2 Reduced ferredoxin + Succinyl-CoA + CO2 + 2 H+ <=> 2 Oxidized ferredoxin + 2-Oxoglutarate + CoA (R01197, EC 1.2.7.11, 1.2.7.3). Catalysed by 2-oxoglutarate/2-oxoacid ferredoxin oxidoreductase subunit alpha: KDN43_08780; 2-oxoglutarate/2-oxoacid ferredoxin oxidoreductase subunit beta: KDN43_08775, KDN43_15750.
(4) Succinyl-CoA <=> Succinate. ATP + Succinate + CoA <=> ADP + Orthophosphate + Succinyl-CoA (R00405, EC 6.2.1.5). Catalysed by succinyl-CoA synthetase alpha subunit: sucD (KDN43_16025); succinyl-CoA synthetase beta subunit: sucC (KDN43_16020).
(5) Succinate <=> Fumarate. Quinone + Succinate <=> Hydroquinone + Fumarate (R02164, EC 1.3.5.1). Catalysed by succinate dehydrogenase iron-sulfur subunit: KDN43_04745; succinate dehydrogenase cytochrome b subunit: KDN43_04755.
(6) Fumarate <=> (S)-Malate. (S)-Malate <=> Fumarate + H2O (R01082, EC 4.2.1.2). Catalysed by fumarate hydratase, class I: KDN43_02785.
(7) (S)-Malate <=> Oxaloacetate. (S)-Malate + NAD+ <=> Oxaloacetate + NADH + H+ (R00342, EC 1.1.1.37). Catalysed by malate dehydrogenase: KDN43_07475.

Glycolysis (Embden-Meyerhof pathway), glucose => pyruvate (module M00001, complete in this genome):
(1) alpha-D-Glucose <=> alpha-D-Glucose 6-phosphate. Reaction R01786 or R02189 or R09085.
(2) alpha-D-Glucose 6-phosphate <=> D-Fructose 6-phosphate. Reaction R13199.
(3) D-Fructose 6-phosphate <=> D-Fructose 1,6-bisphosphate. ATP + D-Fructose 6-phosphate <=> ADP + D-Fructose 1,6-bisphosphate (R00756, EC 2.7.1.11). Catalysed by 6-phosphofructokinase 1: pfkA (KDN43_08745); ATP-dependent phosphofructokinase / diphosphate-dependent phosphofructokinase: KDN43_02830.
(4) D-Fructose 1,6-bisphosphate <=> Glycerone phosphate + D-Glyceraldehyde 3-phosphate. Reaction R01068.
(5) Glycerone phosphate <=> D-Glyceraldehyde 3-phosphate. D-Glyceraldehyde 3-phosphate <=> Glycerone phosphate (R01015, EC 5.3.1.1). Catalysed by triosephosphate isomerase (TIM): tpiA (KDN43_14535).
(6) D-Glyceraldehyde 3-phosphate <=> 3-Phospho-D-glyceroyl phosphate. D-Glyceraldehyde 3-phosphate + Orthophosphate + NAD+ <=> 3-Phospho-D-glyceroyl phosphate + NADH + H+ (R01061, EC 1.2.1.12). Catalysed by glyceraldehyde 3-phosphate dehydrogenase (phosphorylating): gap (KDN43_11470).
(7) 3-Phospho-D-glyceroyl phosphate <=> 3-Phospho-D-glycerate. Reaction R01512.
(8) 3-Phospho-D-glycerate <=> 2-Phospho-D-glycerate. 2-Phospho-D-glycerate <=> 3-Phospho-D-glycerate (R01518, EC 5.4.2.11, 5.4.2.12). Catalysed by 2,3-bisphosphoglycerate-dependent phosphoglycerate mutase: gpmA (KDN43_04225); 2,3-bisphosphoglycerate-independent phosphoglycerate mutase: KDN43_03490.
(9) 2-Phospho-D-glycerate <=> Phosphoenolpyruvate. 2-Phospho-D-glycerate <=> Phosphoenolpyruvate + H2O (R00658, EC 4.2.1.11). Catalysed by enolase 1/2/3: eno (KDN43_01480).
(10) Phosphoenolpyruvate <=> Pyruvate. ATP + Pyruvate <=> ADP + Phosphoenolpyruvate (R00200, EC 2.7.1.40). Catalysed by pyruvate kinase: pyk (KDN43_00340).

Guanine ribonucleotide biosynthesis, IMP => GDP,GTP (module M00050, complete in this genome):
(1) IMP <=> Xanthosine 5'-phosphate. IMP + NAD+ + H2O <=> Xanthosine 5'-phosphate + NADH + H+ (R01130, EC 1.1.1.205). Catalysed by IMP dehydrogenase: guaB (KDN43_02640).
(2) Xanthosine 5'-phosphate <=> GMP. ATP + Xanthosine 5'-phosphate + Ammonia <=> AMP + Diphosphate + GMP (R01230, EC 6.3.5.2). Catalysed by GMP synthase (glutamine-hydrolysing): guaA (KDN43_07285). Alternatively: ATP + Xanthosine 5'-phosphate + L-Glutamine + H2O <=> AMP + Diphosphate + GMP + L-Glutamate (R01231, EC 6.3.5.2). Catalysed by GMP synthase (glutamine-hydrolysing): guaA.
(3) GMP <=> GDP. ATP + GMP <=> ADP + GDP (R00332, EC 2.7.4.8). Catalysed by guanylate kinase: gmk (KDN43_09670).
(4) GDP <=> GTP. ATP + GDP <=> ADP + GTP (R00330, EC 2.7.4.6). Catalysed by nucleoside-diphosphate kinase: ndk (KDN43_14555).

Pentose phosphate pathway, oxidative phase, glucose-6P => ribulose-5P (module M00006, complete in this genome):
(1) beta-D-Glucose 6-phosphate <=> D-Glucono-1,5-lactone 6-phosphate. beta-D-Glucose 6-phosphate + NADP+ <=> D-Glucono-1,5-lactone 6-phosphate + NADPH + H+ (R02736, EC 1.1.1.363, 1.1.1.49). Catalysed by glucose-6-phosphate 1-dehydrogenase: KDN43_01170. Alternatively: beta-D-Glucose 6-phosphate + NAD+ <=> D-Glucono-1,5-lactone 6-phosphate + NADH + H+ (R10907, EC 1.1.1.363). Catalysed by glucose-6-phosphate 1-dehydrogenase: KDN43_01170.
(2) D-Glucono-1,5-lactone 6-phosphate <=> 6-Phospho-D-gluconate. D-Glucono-1,5-lactone 6-phosphate + H2O <=> 6-Phospho-D-gluconate (R02035, EC 3.1.1.31). Catalysed by 6-phosphogluconolactonase: pgl (KDN43_01175).
(3) 6-Phospho-D-gluconate <=> D-Ribulose 5-phosphate. 6-Phospho-D-gluconate + NADP+ <=> D-Ribulose 5-phosphate + CO2 + NADPH + H+ (R01528, EC 1.1.1.44). Catalysed by 6-phosphogluconate dehydrogenase: gnd (KDN43_04145). Alternatively: 6-Phospho-D-gluconate + NAD+ <=> D-Ribulose 5-phosphate + CO2 + NADH + H+ (R10221, EC 1.1.1.343). Catalysed by 6-phosphogluconate dehydrogenase: gnd.

Pentose phosphate pathway, non-oxidative phase, fructose-6P => ribose-5P (module M00007, complete in this genome):
(1) D-Fructose 6-phosphate + D-Glyceraldehyde 3-phosphate <=> D-Erythrose 4-phosphate + D-Xylulose 5-phosphate (R01067, EC 2.2.1.1). Catalysed by transketolase: KDN43_09550.
(2) D-Erythrose 4-phosphate + D-Fructose 6-phosphate <=> Sedoheptulose 7-phosphate + D-Glyceraldehyde 3-phosphate. Sedoheptulose 7-phosphate + D-Glyceraldehyde 3-phosphate <=> D-Erythrose 4-phosphate + D-Fructose 6-phosphate (R08575, EC 2.2.1.2). Catalysed by transaldolase: tal (KDN43_14615).
(3) Sedoheptulose 7-phosphate + D-Glyceraldehyde 3-phosphate <=> D-Ribose 5-phosphate + D-Xylulose 5-phosphate (R01641, EC 2.2.1.1). Catalysed by transketolase: KDN43_09550.
(4) D-Xylulose 5-phosphate <=> D-Ribulose 5-phosphate. Reaction R01529.
(5) D-Ribulose 5-phosphate <=> D-Ribose 5-phosphate. D-Ribose 5-phosphate <=> D-Ribulose 5-phosphate (R01056, EC 5.3.1.6). Catalysed by ribose 5-phosphate isomerase B: rpiB (KDN43_09555).

Glycine cleavage system (module M00621, complete in this genome):
(1) Glycine + Lipoylprotein <=> [Protein]-S8-aminomethyldihydrolipoyllysine + CO2 (R03425, EC 1.4.4.2). Catalysed by glycine cleavage system P protein (glycine dehydrogenase): gcvP (KDN43_12905).
(2) [Protein]-S8-aminomethyldihydrolipoyllysine + Tetrahydrofolate <=> Dihydrolipoylprotein + 5,10-Methylenetetrahydrofolate + Ammonia (R04125, EC 2.1.2.10). Catalysed by glycine cleavage system T protein (aminomethyltransferase): gcvT (KDN43_08390).
(3) Dihydrolipoylprotein <=> Lipoylprotein. Dihydrolipoylprotein + NAD+ <=> Lipoylprotein + NADH + H+ (R03815, EC 1.8.1.4). Catalysed by dihydrolipoyl dehydrogenase: lpdA.
(4) From the substrate of step 2: Glycine + Tetrahydrofolate <=> Ammonia + 5,10-Methylenetetrahydrofolate. Glycine + Tetrahydrofolate + NAD+ <=> 5,10-Methylenetetrahydrofolate + Ammonia + CO2 + NADH + H+ (R01221, EC 1.4.1.27). Catalysed by glycine cleavage system P protein (glycine dehydrogenase): gcvP; dihydrolipoyl dehydrogenase: lpdA; glycine cleavage system T protein (aminomethyltransferase): gcvT; glycine cleavage system H protein: gcvH (KDN43_13870).

Leucine biosynthesis, 2-oxoisovalerate => 2-oxoisocaproate (module M00432, complete in this genome):
(1) 3-Methyl-2-oxobutanoic acid + Acetyl-CoA <=> alpha-Isopropylmalate. alpha-Isopropylmalate + CoA <=> Acetyl-CoA + 3-Methyl-2-oxobutanoic acid + H2O (R01213, EC 2.3.3.13). Catalysed by 2-isopropylmalate synthase: KDN43_14720.
(2) alpha-Isopropylmalate => (2R,3S)-3-Isopropylmalate. alpha-Isopropylmalate <=> 2-Isopropylmaleate + H2O (R03968, EC 4.2.1.33). Catalysed by 3-isopropylmalate/(R)-2-methylmalate dehydratase large subunit: leuC (KDN43_14715); 3-isopropylmalate/(R)-2-methylmalate dehydratase small subunit: leuD (KDN43_14710). Then: (2R,3S)-3-Isopropylmalate <=> 2-Isopropylmaleate + H2O (R04001, EC 4.2.1.33). Catalysed by 3-isopropylmalate/(R)-2-methylmalate dehydratase large subunit: leuC; 3-isopropylmalate/(R)-2-methylmalate dehydratase small subunit: leuD.
(3) (2R,3S)-3-Isopropylmalate <=> 4-Methyl-2-oxopentanoate. (2R,3S)-3-Isopropylmalate + NAD+ <=> (2S)-2-Isopropyl-3-oxosuccinate + NADH + H+ (R04426, EC 1.1.1.85). Catalysed by 3-isopropylmalate dehydrogenase: leuB (KDN43_14700). Then: 4-Methyl-2-oxopentanoate + CO2 <=> (2S)-2-Isopropyl-3-oxosuccinate (R01652). Non-enzymatic.

Pyruvate oxidation, pyruvate => acetyl-CoA (module M00307, complete in this genome):
(1) Pyruvate + Thiamin diphosphate => 2-(alpha-Hydroxyethyl)thiamine diphosphate. Pyruvate + Thiamin diphosphate <=> 2-(alpha-Hydroxyethyl)thiamine diphosphate + CO2 (R00014, EC 1.2.4.1, 2.2.1.6). Catalysed by pyruvate dehydrogenase E1 component subunit alpha: pdhA (KDN43_09040); acetolactate synthase I/II/III large subunit: ilvB; acetolactate synthase I/III small subunit: ilvN.
(2) 2-(alpha-Hydroxyethyl)thiamine diphosphate + Enzyme N6-(lipoyl)lysine <=> [Dihydrolipoyllysine-residue acetyltransferase] S-acetyldihydrolipoyllysine + Thiamin diphosphate (R03270, EC 1.2.4.1). Catalysed by pyruvate dehydrogenase E1 component subunit alpha: pdhA.
(3) [Dihydrolipoyllysine-residue acetyltransferase] S-acetyldihydrolipoyllysine => Acetyl-CoA + Enzyme N6-(dihydrolipoyl)lysine. Reaction R02569.
Alternative to steps 1-3: Pyruvate <=> Acetyl-CoA. Pyruvate + CoA + NAD+ <=> Acetyl-CoA + CO2 + NADH + H+ (R00209, EC 1.2.1.104). Catalysed by pyruvate dehydrogenase E1 component subunit alpha: pdhA; dihydrolipoyl dehydrogenase: lpdA. Alternatively: 2 Reduced ferredoxin + Acetyl-CoA + CO2 + 2 H+ <=> 2 Oxidized ferredoxin + Pyruvate + CoA (R01196, EC 1.2.7.1, 1.2.7.11). Catalysed by 2-oxoglutarate/2-oxoacid ferredoxin oxidoreductase subunit alpha: KDN43_08780; 2-oxoglutarate/2-oxoacid ferredoxin oxidoreductase subunit beta: KDN43_08775, KDN43_15750; pyruvate-ferredoxin/flavodoxin oxidoreductase: nifJ (KDN43_00350). Alternatively: Pyruvate + CoA + Oxidized flavodoxin <=> Acetyl-CoA + CO2 + Reduced flavodoxin (R10866, EC 1.2.8.1). Catalysed by pyruvate-ferredoxin/flavodoxin oxidoreductase: nifJ.
(4) Enzyme N6-(dihydrolipoyl)lysine <=> Enzyme N6-(lipoyl)lysine. Reaction R07618 (lpdA), as in step 3 of module M00011.

Lipoic acid biosynthesis, plants and bacteria, octanoyl-ACP => dihydrolipoyl-E2/H (module M00881, complete in this genome):
(1) Octanoyl-[acp] <=> [Lipoyl-carrier protein E2]-N6-octanoyl-L-lysine. Octanoyl-[acp] + Lipoyl-carrier protein E2 <=> [Lipoyl-carrier protein E2]-N6-octanoyl-L-lysine + Acyl-carrier protein (R12427, EC 2.3.1.181). Catalysed by lipoyl(octanoyl) transferase: lipB (KDN43_04360).
(2) [Lipoyl-carrier protein E2]-N6-octanoyl-L-lysine <=> Enzyme N6-(dihydrolipoyl)lysine. [Lipoyl-carrier protein E2]-N6-octanoyl-L-lysine + [Fe-S] cluster scaffold protein carrying a [4Fe-4S]2+ cluster + 2 S-Adenosyl-L-methionine + 2 Reduced [2Fe-2S] ferredoxin + 8 H+ <=> Enzyme N6-(dihydrolipoyl)lysine + [Fe-S] cluster scaffold protein + 2 Hydrogen sulfide + 4 Fe2+ + 2 L-Methionine + 2 5'-Deoxyadenosine + 2 Oxidized [2Fe-2S] ferredoxin (R12423, EC 2.8.1.8). Catalysed by lipoyl synthase: lipA (KDN43_04355).
(3) From the substrate of step 1: Octanoyl-[acp] <=> [Glycine cleavage system H]-N6-octanoyl-L-lysine. Octanoyl-[acp] + Glycine cleavage system H <=> [Glycine cleavage system H]-N6-octanoyl-L-lysine + Acyl-carrier protein (R12428, EC 2.3.1.181). Catalysed by lipoyl(octanoyl) transferase: lipB.
(4) [Glycine cleavage system H]-N6-octanoyl-L-lysine <=> Dihydrolipoylprotein. [Glycine cleavage system H]-N6-octanoyl-L-lysine + [Fe-S] cluster scaffold protein carrying a [4Fe-4S]2+ cluster + 2 S-Adenosyl-L-methionine + 2 Reduced [2Fe-2S] ferredoxin + 8 H+ <=> Dihydrolipoylprotein + [Fe-S] cluster scaffold protein + 2 Hydrogen sulfide + 4 Fe2+ + 2 L-Methionine + 2 5'-Deoxyadenosine + 2 Oxidized [2Fe-2S] ferredoxin (R12424, EC 2.8.1.8). Catalysed by lipoyl synthase: lipA.

Histidine degradation, histidine => N-formiminoglutamate => glutamate (module M00045, complete in this genome):
(1) L-Histidine <=> Urocanate. L-Histidine <=> Urocanate + Ammonia (R01168, EC 4.3.1.3). Catalysed by histidine ammonia-lyase: hutH (KDN43_13325).
(2) Urocanate <=> 4-Imidazolone-5-propanoate. Reaction R02914.
(3) 4-Imidazolone-5-propanoate <=> N-Formimino-L-glutamate. 4-Imidazolone-5-propanoate + H2O <=> N-Formimino-L-glutamate (R02288, EC 3.5.2.7). Catalysed by imidazolonepropionase: hutI (KDN43_13335).
(4) N-Formimino-L-glutamate <=> N-Formyl-L-glutamate. Reaction R02286.
(5) N-Formyl-L-glutamate <=> L-Glutamate. Reaction R00525.
Alternative to steps 4-5: N-Formimino-L-glutamate <=> L-Glutamate. 5-Formiminotetrahydrofolate + L-Glutamate <=> Tetrahydrofolate + N-Formimino-L-glutamate (R02287, EC 2.1.2.5). Catalysed by glutamate formiminotransferase / 5-formyltetrahydrofolate cyclo-ligase: ftcD (KDN43_13340).

Isoleucine biosynthesis, pyruvate => 2-oxobutanoate (module M00535, complete in this genome):
(1) Pyruvate <=> (R)-2-Methylmalate. Reaction R07399.
(2) (R)-2-Methylmalate <=> 2-Methylmaleate. (R)-2-Methylmalate <=> 2-Methylmaleate + H2O (R03896, EC 4.2.1.35). Catalysed by 3-isopropylmalate/(R)-2-methylmalate dehydratase large subunit: leuC; 3-isopropylmalate/(R)-2-methylmalate dehydratase small subunit: leuD.
(3) 2-Methylmaleate <=> D-erythro-3-Methylmalate. 2-Methylmaleate + H2O <=> D-erythro-3-Methylmalate (R03898, EC 4.2.1.35). Catalysed by 3-isopropylmalate/(R)-2-methylmalate dehydratase large subunit: leuC; 3-isopropylmalate/(R)-2-methylmalate dehydratase small subunit: leuD.
(4) D-erythro-3-Methylmalate <=> 2-Oxobutanoate. 2-Oxobutanoate + CO2 + NADH + H+ <=> D-erythro-3-Methylmalate + NAD+ (R00994, EC 1.1.1.85). Catalysed by 3-isopropylmalate dehydrogenase: leuB.

dTDP-L-Rha biosynthesis, Glc-1P => dTDP-L-Rha (module M00793, complete in this genome):
(1) D-Glucose 1-phosphate <=> dTDP-glucose. dTTP + D-Glucose 1-phosphate <=> Diphosphate + dTDP-glucose (R02328, EC 2.7.7.24). Catalysed by glucose-1-phosphate thymidylyltransferase: rfbA (KDN43_00750), rfbA (KDN43_00910).
(2) dTDP-glucose <=> dTDP-4-oxo-6-deoxy-D-glucose. dTDP-glucose <=> dTDP-4-oxo-6-deoxy-D-glucose + H2O (R06513, EC 4.2.1.46). Catalysed by dTDP-glucose 4,6-dehydratase: rfbB (KDN43_00740), rfbB (KDN43_00900).
(3) dTDP-4-oxo-6-deoxy-D-glucose <=> dTDP-4-dehydro-beta-L-rhamnose (R06514, EC 5.1.3.13). Catalysed by dTDP-4-dehydrorhamnose 3,5-epimerase: rfbC (KDN43_00745), rfbC (KDN43_00905).
(4) dTDP-4-dehydro-beta-L-rhamnose <=> dTDP-L-rhamnose. Reaction R02777.

GDP-Man biosynthesis, Fru-6P => GDP-Man (module M01000, complete in this genome):
(1) D-Fructose 6-phosphate <=> D-Mannose 6-phosphate. D-Mannose 6-phosphate <=> D-Fructose 6-phosphate (R00772, EC 5.3.1.8). Catalysed by mannose-6-phosphate isomerase: KDN43_11605.
(2) D-Mannose 6-phosphate <=> D-Mannose 1-phosphate (R01818, EC 5.4.2.8). Catalysed by phosphomannomutase: glmM (KDN43_06100).
(3) D-Mannose 1-phosphate <=> GDP-mannose. GTP + D-Mannose 1-phosphate <=> Diphosphate + GDP-mannose (R00885, EC 2.7.7.13). Catalysed by mannose-1-phosphate guanylyltransferase: KDN43_01375.

Adenine ribonucleotide biosynthesis, IMP => ADP,ATP (module M00049, complete in this genome):
(1) IMP <=> N6-(1,2-Dicarboxyethyl)-AMP. Reaction R01135.
(2) N6-(1,2-Dicarboxyethyl)-AMP <=> AMP. N6-(1,2-Dicarboxyethyl)-AMP <=> Fumarate + AMP (R01083, EC 4.3.2.2). Catalysed by adenylosuccinate lyase: purB (KDN43_12545).
(3) AMP => ADP. Reaction R00127 or R00333.
(4) ADP <=> ATP. ATP + NDP <=> ADP + Nucleoside triphosphate (R00331, EC 2.7.4.6). Catalysed by nucleoside-diphosphate kinase: ndk.

CMP-KDO biosynthesis, ribulose-5P => CMP-KDO (module M00063, complete in this genome):
(1) D-Ribulose 5-phosphate <=> D-Arabinose 5-phosphate. Reaction R01530.
(2) D-Arabinose 5-phosphate <=> 3-Deoxy-D-manno-octulosonate 8-phosphate. 3-Deoxy-D-manno-octulosonate 8-phosphate + Orthophosphate <=> Phosphoenolpyruvate + D-Arabinose 5-phosphate + H2O (R03254, EC 2.5.1.55). Catalysed by 2-dehydro-3-deoxyphosphooctonate aldolase (KDO 8-P synthase): kdsA (KDN43_04645).
(3) 3-Deoxy-D-manno-octulosonate 8-phosphate <=> 3-Deoxy-D-manno-octulosonate. Reaction R03350.
(4) 3-Deoxy-D-manno-octulosonate <=> CMP-3-deoxy-D-manno-octulosonate. CTP + 3-Deoxy-D-manno-octulosonate <=> Diphosphate + CMP-3-deoxy-D-manno-octulosonate (R03351, EC 2.7.7.38). Catalysed by 3-deoxy-manno-octulosonate cytidylyltransferase (CMP-KDO synthetase): kdsB (KDN43_14120).

GDP-L-Fuc biosynthesis, L-Fuc => GDP-L-Fuc (module M01001, complete in this genome):
(1) L-Fucose <=> L-Fucose 1-phosphate. ATP + L-Fucose <=> ADP + L-Fucose 1-phosphate (R03161, EC 2.7.1.52). Catalysed by fucokinase / fucose-1-phosphate guanylyltransferase: fkp (KDN43_10215).
(2) L-Fucose 1-phosphate <=> GDP-L-fucose. GTP + L-Fucose 1-phosphate <=> Diphosphate + GDP-L-fucose (R01951, EC 2.7.7.30). Catalysed by fucokinase / fucose-1-phosphate guanylyltransferase: fkp.

KDO2-lipid A biosynthesis, Raetz pathway, LpxL-LpxM type (module M00060, partly present):
(1) UDP-N-acetyl-alpha-D-glucosamine <=> UDP-3-O-(3-hydroxytetradecanoyl)-N-acetylglucosamine. (3R)-3-Hydroxytetradecanoyl-[acyl-carrier protein] + UDP-N-acetyl-alpha-D-glucosamine <=> Acyl-carrier protein + UDP-3-O-(3-hydroxytetradecanoyl)-N-acetylglucosamine (R04567, EC 2.3.1.129). Catalysed by UDP-N-acetylglucosamine acyltransferase: lpxA (KDN43_08120).
(2) UDP-3-O-(3-hydroxytetradecanoyl)-N-acetylglucosamine <=> UDP-3-O-(3-hydroxytetradecanoyl)-D-glucosamine. UDP-3-O-(3-hydroxytetradecanoyl)-N-acetylglucosamine + H2O <=> UDP-3-O-(3-hydroxytetradecanoyl)-D-glucosamine + Acetate (R04587, EC 3.5.1.108). Catalysed by UDP-3-O-[3-hydroxymyristoyl] N-acetylglucosamine deacetylase / 3-hydroxyacyl-[acyl-carrier-protein] dehydratase: KDN43_08115.
(3) UDP-3-O-(3-hydroxytetradecanoyl)-D-glucosamine <=> UDP-2,3-bis(3-hydroxytetradecanoyl)glucosamine. UDP-3-O-(3-hydroxytetradecanoyl)-D-glucosamine + (3R)-3-Hydroxytetradecanoyl-[acyl-carrier protein] <=> UDP-2,3-bis(3-hydroxytetradecanoyl)glucosamine + Acyl-carrier protein (R04550, EC 2.3.1.191). Catalysed by UDP-3-O-[3-hydroxymyristoyl] glucosamine N-acyltransferase: lpxD (KDN43_08110).
(4) UDP-2,3-bis(3-hydroxytetradecanoyl)glucosamine <=> Lipid X. Reaction R04549.
(5) UDP-2,3-bis(3-hydroxytetradecanoyl)glucosamine + Lipid X <=> Lipid A disaccharide. UDP-2,3-bis(3-hydroxytetradecanoyl)glucosamine + Lipid X <=> UDP + Lipid A disaccharide (R04606, EC 2.4.1.182). Catalysed by lipid-A-disaccharide synthase: lpxB (KDN43_02835).
